Pyrimidine metabolism in an organism or community that the file does not name
Subsystem of ZS_bin_12_pep (JianfengLiu1/Biohydrogen_GEMs_iMeta), a genome-scale metabolic model of an organism or community that the file does not name. It holds 4 reactions and 3 genes.
The model file names no subsystems; reactions are grouped by the subsystem or pathway that their identifiers have in BiGG, VMH, KEGG or MetaCyc, so a group may be only a fragment of its pathway.

reaction | equation | compartment | EC | gene rule | PMID
DCMPDA: DCMP deaminase | DCMP + H2O + H+ => DUMP + Ammonium | cytosol | 3.5.4.12 | ZS_bin_12_GM000976 | -
TMDS3: Thymidylate synthase (FAD dependent) | DUMP + H+ + 5,10-Methylenetetrahydrofolate + NADPH => DTMP + NADP+ + 5,6,7,8-Tetrahydrofolate | cytosol | 2.1.1.148 | - | -
PYK5: Pyruvate kinase(5) | H+ + IDP + Phosphoenolpyruvate => ITP + Pyruvate | cytosol | 2.7.1.40 | ZS_bin_12_GM000002 | -
PYNP1: Pyrimidine-nucleoside phosphorylase (cytosine) | Cytosine + Alpha-D-Ribose 1-phosphate <=> Cytidine + Phosphate | cytosol | 2.4.2.2 | ZS_bin_12_GM001778 | -